One subsystem of AGORA2 Bacillus atrophaeus 1013 2, a genome-scale metabolic model of Bacillus atrophaeus 1013 2, version 2.01: 13 reactions and 11 genes.

- adenosyl-cobyric acid + 1-Aminopropan-2-ol <-> Adenosyl cobinamide + H2O in the cytosol. adenosylcobinamide amidohydrolase (EC 3.5.1.90), encoded by BATR132_RS09395. MetaNetX MNXR81558.
- Adenosyl cobinamide + ATP -> Adenosyl cobinamide phosphate + ADP + H+ in the cytosol. Adenosyl cobinamide kinase (EC 2.7.1.156), encoded by BATR132_RS08915 or WP_013390617.1. MetaNetX MNXR81559.
- Adenosyl cobinamide phosphate + GTP + H+ -> Adenosine-GDP-cobinamide + Diphosphate in the cytosol. Adenosyl cobinamide phosphate guanyltransferase (EC 2.7.1.156), no gene assigned. MetaNetX MNXR356.
- Adenosine-GDP-cobinamide + N1-(alpha-D-ribosyl)-5,6-dimethylbenzimidazole -> Adenosylcobalamin + GMP + H+ in the cytosol. Adenosylcobalamin 5-phosphate synthase (EC 3.1.3.73), no gene assigned. MetaNetX MNXR81563.
- Adenosyl cobinamide + GTP -> Adenosyl cobinamide phosphate + GDP + H+ in the cytosol. Adenosyl cobinamide kinase (GTP) (EC 2.7.1.156), encoded by BATR132_RS08915 or WP_013390617.1. MetaNetX MNXR85460.
- ATP + Cobinamide + H+ <-> Adenosyl cobinamide + triphosphate(5-) in the cytosol. Cobinamide adenyltransferase (EC 2.5.1.17), no gene assigned. MetaNetX MNXR81868.
- 2 S-Adenosyl-L-methionine + Coproporphyrinogen III -> 2 CO2 + 2 5-Deoxyadenosine + 2 L-methionine + Protoporphyrinogen IX in the cytosol. Oxygen Independent coproporphyrinogen-III oxidase (EC 1.3.99.22), encoded by BATR132_RS04320. MetaNetX MNXR1273.
- ATP + Cob(I)yrinate a,c diamide + H+ -> Adenosyl cobyrinate diamide + triphosphate(5-) in the cytosol. cob(I)yrinic acid a,c-diamide adenosyltransferase (EC 2.5.1.17), encoded by 723889.3.1997_31.peg. MetaNetX MNXR82082.
- N1-(5-Phospho-alpha-D-ribosyl)-5,6-dimethylbenzimidazole + H2O -> phosphate + N1-(alpha-D-ribosyl)-5,6-dimethylbenzimidazole in the cytosol. alpha-ribazole 5-phosphate phosphatase (EC 3.1.3.-), no gene assigned. MetaNetX MNXR4671.
- S-Adenosyl-L-methionine + Uroporphyrinogen III <-> S-Adenosyl-L-homocysteine + H+ + Precorrin 1 in the cytosol. S adenosyl L methionine uroporphyrinogen III C methyltransferase, encoded by BATR132_RS12420 or BATR132_RS10820. MetaNetX MNXR5475.
- S-Adenosyl-L-methionine + Precorrin 1 <-> S-Adenosyl-L-homocysteine + dihydrosirohydrochlorin in the cytosol. S adenosyl L methionine precorrin 1 C methyltransferase, encoded by BATR132_RS12420 or BATR132_RS10820. MetaNetX MNXR6043.
- dihydrosirohydrochlorin + NAD+ -> H+ + NADH + sirohydrochlorin in the cytosol. sirohydrochlorin dehydrogenase (NAD) (EC 1.3.1.76, 2.1.1.107), encoded by 723889.3.2315_2.peg or 723889.3.2664_2.peg or 723889.3.2666_1.peg. MetaNetX MNXR69898.
- Fe2+ + sirohydrochlorin -> 3 H+ + Siroheme in the cytosol. sirohydrochlorin ferrochelatase (EC 2.1.1.107, 1.3.1.76, 4.99.1.4), encoded by WP_003329007.1. MetaNetX MNXR69900.

Genes: BATR132_RS09395, BATR132_RS08915, WP_013390617.1, BATR132_RS04320, 723889.3.1997_31.peg, BATR132_RS12420, BATR132_RS10820, 723889.3.2315_2.peg, 723889.3.2664_2.peg, 723889.3.2666_1.peg, WP_003329007.1

Subsystem: Vitamin B12 metabolism